One subsystem of Path2Models BMID000000142608, a genome-scale metabolic model of Listeria monocytogenes 07PF0776: 1 reaction and 1 gene.
The model assigns no subsystems; reactions are grouped by the KEGG pathway of their KEGG reaction, so a group may be only a fragment of its pathway. Arrows are two-way because the pipeline did not curate directions.

1. butanoyl-CoA:acetyl-CoA C-butanoyltransferase, EC 2.3.1.155, 2.3.1.16, 2.3.1.9
   CoA + 3-oxohexanoyl-CoA <=> acetyl-CoA(4-) + butanoyl-CoA  (intracellular)
   Genes: MUO_07295

Subsystem: Fatty acid elongation